One subsystem of GCA_036503815.1 (dienerlab/2026_strain_course), a genome-scale metabolic model of an organism or community that the file does not name: 18 reactions and 19 genes.

- 5 H+ [cytosol] + NADH [cytosol] + Ubiquinone-8 [cytosol] <-> NAD [cytosol] + 4 H+ [extracellular space] + Ubiquinol-8 [cytosol]. NADH dehydrogenase (ubiquinone-8 & 3 protons) (periplasm) (EC 7.1.1.2), encoded by AP027764_1_3216.
- H+ + NADH + Ubiquinone-8 -> NAD + Ubiquinol-8 in the cytosol. dihydronicotinamide adenine dinucleotide-coenzyme Q reductase (EC 7.1.1.2), encoded by AP027764_1_3216.
- H+ + NADH + Ubiquinone-6 -> NAD + Ubiquinol-6 in the cytosol. Complex I dehydrogenase (EC 7.1.1.2), encoded by AP027764_1_3216.
- 2 Cytochrome c3+ [extracellular space] + Ubiquinol-8 [extracellular space] -> 2 H+ [cytosol] + 2 Cytochrome c2+ [extracellular space] + Ubiquinone-8 [extracellular space]. ubiquinol---cytochrome-c reductase (EC 7.1.1.8), encoded by AP027764_1_1588 or AP027764_1_1589.
- 2 Cytochrome c3+ [cytosol] + Ubiquinol-8 [cytosol] -> 2 Cytochrome c2+ [cytosol] + 2 H+ [extracellular space] + Ubiquinone-8 [cytosol]. cytochrome-c reductase (ubiquinol8: 4 protons translocated) (EC 7.1.1.8), encoded by AP027764_1_1588 or AP027764_1_1589.
- H+ [cytosol] + 2 Cytochrome c3+ [cytosol] + mql7 [cytosol] <-> 2 Cytochrome c2+ [cytosol] + 3 H+ [extracellular space] + Menaquinone 7 [cytosol]. cytochrome-c reductase (menaquinol 7: 3 protons) (EC 7.1.1.8), encoded by AP027764_1_1588 or AP027764_1_1589.
- H+ + NADH + Menaquinone 7 -> NAD + mql7 in the cytosol. quinone reductase (EC 7.1.1.2), encoded by AP027764_1_2813 or AP027764_1_3216 or AP027764_1_3772 or AP027764_1_4050 or AP027764_1_414 or AP027764_1_4545.
- 5 H+ [cytosol] + NADH [cytosol] + Menaquinone 7 [cytosol] -> NAD [cytosol] + 4 H+ [extracellular space] + mql7 [cytosol]. NADH dehydrogenase (menaquinone-7 & 4 protons) (EC 7.1.1.2), encoded by AP027764_1_3216.
- H+ + NADH + methylmenaquinone 7 -> NAD + methymenaquinol 7 in the cytosol. NADH dehydrogenase (methylmenaquinone7 & no proton) (EC 7.1.1.2), encoded by AP027764_1_3216.
- 5 H+ [cytosol] + NADH [cytosol] + methylmenaquinone 7 [cytosol] <-> NAD [cytosol] + 4 H+ [extracellular space] + methymenaquinol 7 [cytosol]. NADH dehydrogenase (methylmenaquinone-7 & 4 protons) (EC 7.1.1.2), encoded by AP027764_1_3216.
- 2 Cytochrome c3+ + QH2 -> 2 H+ + 2 Cytochrome c2+ + Q in the cytosol. Ubiquinol:ferricytochrome-c oxidoreductase (EC 7.1.1.8), encoded by AP027764_1_1588 or AP027764_1_1589.
- H+ + NADH + Q -> NAD + QH2 in the cytosol. NADH:ubiquinone oxidoreductase (EC 1.6.5.9), encoded by ((AP027764_1_1506 or AP027764_1_1513) and AP027764_1_1507 and AP027764_1_1508 and AP027764_1_1509 and AP027764_1_1510 and AP027764_1_1511 and AP027764_1_1512 and AP027764_1_1514 and AP027764_1_1516 and AP027764_1_1517) or AP027764_1_3216.
- H+ + NADH + Menaquinone 8 -> NAD + Menaquinol 8 in the cytosol. NADH dehydrogenase (menaquinone-8 & 0 protons) (EC 7.1.1.2), encoded by AP027764_1_3216.
- NAD [cytosol] + 3 H+ [extracellular space] + Menaquinol 8 [cytosol] -> 4 H+ [cytosol] + NADH [cytosol] + Menaquinone 8 [cytosol]. NADH dehydrogenase (menaquinone-8 & 3 protons) (periplasm) (EC 7.1.1.2), encoded by AP027764_1_3216.
- 3 H+ [cytosol] + NADH [cytosol] + Menaquinone 8 [cytosol] -> NAD [cytosol] + 2 H+ [extracellular space] + Menaquinol 8 [cytosol]. NADH dehydrogenase (menaquinone-8 & 2 protons) (EC 7.1.1.2), encoded by AP027764_1_3216.
- NAD [cytosol] + 3 H+ [extracellular space] + 2-Demethylmenaquinol 8 [cytosol] -> 4 H+ [cytosol] + NADH [cytosol] + 2-Demethylmenaquinone 8 [cytosol]. NADH dehydrogenase (demethylmenaquinone-8 & 3 protons) (periplasm) (EC 7.1.1.2), encoded by AP027764_1_3216.
- H+ + NADH + 2-Demethylmenaquinone 8 -> NAD + 2-Demethylmenaquinol 8 in the cytosol. quinone reductase (EC 7.1.1.2), encoded by AP027764_1_2813 or AP027764_1_3216 or AP027764_1_3772 or AP027764_1_4050 or AP027764_1_414 or AP027764_1_4545.
- 3.8 H+ [cytosol] + NADH [cytosol] + 2-Demethylmenaquinone 8 [cytosol] -> NAD [cytosol] + 2.8 H+ [extracellular space] + 2-Demethylmenaquinol 8 [cytosol]. NADH dehydrogenase (demethylmenaquinone-8 & 2.8 protons) (EC 7.1.1.2), encoded by AP027764_1_3216.

Subsystem: Fe(II) oxidation